One subsystem of Listeria_monocytogenes_FSL_R2_561 (opencobra/cobratoolbox), a genome-scale metabolic model of Listeria monocytogenes: 10 reactions and 10 genes.

1. Acetyl Coenzyme A C-Acetyltransferase, EC 2.3.1.9
   2 Acetyl-CoA ⇌ Acetoacetyl-CoA + CoA  (cytosol)
   Genes: (393126.8.peg.1491 or 393126.8.peg.1492) or (393126.8.peg.1491 or 393126.8.peg.1492)

2. anthranilate synthase, EC 4.1.3.27
   chorismate + L-glutamine → anthranilate + L-glutamate(1-) + H+ + pyruvate  (cytosol)
   Genes: 393126.8.peg.1714 and 393126.8.peg.1713

3. anthranilate phosphoribosyltransferase, EC 2.4.2.18
   anthranilate + 5-Phospho-alpha-D-ribose 1-diphosphate → Diphosphate + N-(5-Phospho-D-ribosyl)anthranilate  (cytosol)
   Genes: 393126.8.peg.1712

4. phosphoribosylanthranilate isomerase, EC 5.3.1.24
   N-(5-Phospho-D-ribosyl)anthranilate ⇌ 1-(2-Carboxyphenylamino)-1-deoxy-D-ribulose 5-phosphate  (cytosol)
   Genes: 393126.4.peg.552

5. indole-3-glycerol-phosphate synthase, EC 4.1.1.48
   1-(2-Carboxyphenylamino)-1-deoxy-D-ribulose 5-phosphate + H+ → C-(3-Indolyl)-glycerol 3-phosphate + CO2 + H2O  (cytosol)
   Genes: 393126.8.peg.1711

6. tryptophan synthase (indoleglycerol phosphate), EC 4.2.1.20
   C-(3-Indolyl)-glycerol 3-phosphate + L-serine → Glyceraldehyde 3-phosphate + H2O + L-tryptophan  (cytosol)
   Genes: 393126.8.peg.1709 and 393126.8.peg.1708

7. tryptophan transaminase, EC 2.6.1.27
   2-Oxoglutarate + L-tryptophan ⇌ L-glutamate(1-) + Indolepyruvate  (cytosol)
   Genes: 393126.4.peg.390

8. tryptophan synthase (indoleglycerol phosphate), EC 4.1.2.8, 4.2.1.20
   C-(3-Indolyl)-glycerol 3-phosphate → Glyceraldehyde 3-phosphate + Indole  (cytosol)
   Genes: 393126.8.peg.1709 and 393126.8.peg.1708

9. tryptophan synthase (indole), EC 4.2.1.122, 4.2.1.20
   Indole + L-serine → H2O + L-tryptophan  (cytosol)
   Genes: 393126.8.peg.1709 and 393126.8.peg.1708

10. anthranilate synthase 2, EC 4.1.3.27
   chorismate + Ammonium → anthranilate + H2O + H+ + pyruvate  (cytosol)
   Genes: 393126.8.peg.1714 and 393126.8.peg.1713

Genes: 393126.8.peg.1491, 393126.8.peg.1492, 393126.8.peg.1712, 393126.8.peg.1714, 393126.8.peg.1713, 393126.8.peg.1711, 393126.4.peg.552, 393126.8.peg.1709, 393126.8.peg.1708, 393126.4.peg.390

Subsystem: Tryptophan metabolism